Tepidimicrobiaceae_MAG_04_testmultiplegenomes (TheMEMOLab/SalmonMicrobialGenomeAtlas_SMGA): genome-scale metabolic model of an organism or community that the file does not name
File Tepidimicrobiaceae_MAG_04_testmultiplegenomes.mat in the GitHub repository TheMEMOLab/SalmonMicrobialGenomeAtlas_SMGA.
Created by DEMETER, Molecular Systems Physiology group

The model has 749 reactions, 723 metabolites and 483 genes. Metabolites by compartment: cytosol 635, extracellular space 88.

Subsystems (reactions, genes):
- Exchange/demand reaction: 95, 110
- Transport, extracellular: 92, 67
- Glycerophospholipid metabolism: 52, 11
- Nucleotide interconversion: 51, 29
- Fatty acid synthesis: 44, 6
- Cell wall biosynthesis: 40, 31
- Lipopolysaccharide biosynthesis: 29, 0
- Glycolysis/gluconeogenesis: 24, 16
- Peptide metabolism: 18, 5
- Ubiquinone and other terpenoid-quinone biosynthesis: 17, 1
- Pyrimidine synthesis: 17, 4
- Glycine, serine, alanine, and threonine metabolism: 16, 18
- Pyrimidine catabolism: 15, 9
- NAD metabolism: 15, 13
- Folate metabolism: 14, 13
- Terpenoid backbone biosynthesis: 13, 5
- Pyruvate metabolism: 12, 10
- Vitamin B12 metabolism: 12, 5
- Methionine and cysteine metabolism: 12, 15
- Pentose phosphate pathway: 11, 11
- Purine catabolism: 10, 10
- Purine synthesis: 10, 10
- Arginine and proline metabolism: 9, 17
- CoA synthesis: 8, 4
- Phenylalanine metabolism: 8, 12
- Aminosugar metabolism: 8, 10
- Lysine metabolism: 7, 7
- Alanine and aspartate metabolism: 6, 11
- Urea cycle: 5, 6
- Reactions with no subsystem: 5, 7
- Citric acid cycle: 5, 9
- Thiamine metabolism: 5, 6
- Glutathione metabolism: 4, 7
- Nucleotide salvage pathway: 4, 6
- Glutamate metabolism: 4, 4
- Vitamin B2 metabolism: 4, 4
- Histidine metabolism: 4, 4
- Fatty acid oxidation: 3, 4
- Biotin metabolism: 3, 1
- Cholesterol metabolism: 3, 3
- Fructose and mannose metabolism: 3, 3
- Heme synthesis: 3, 0
- Propanoate metabolism: 3, 3
- Nucleotide sugar metabolism: 2, 1
- Galactose metabolism: 2, 3
- Tyrosine metabolism: 2, 5
- Vitamin B6 metabolism: 2, 1
- Selenoamino acid metabolism: 2, 2
- Sulfur metabolism: 2, 2
- Glyoxylate and dicarboxylate metabolism: 1, 2
- Miscellaneous: 1, 0
- Nitrogen metabolism: 1, 1
- Tryptophan metabolism: 1, 4
- Squalene and cholesterol synthesis: 1, 2
- Starch and sucrose metabolism: 1, 1
- Valine, leucine, and isoleucine metabolism: 1, 1
- Unassigned: 1, 1
- Oxidative phosphorylation: 1, 0
- Lipoate metabolism: 1, 1
- ROS detoxification: 1, 1
- Tetrahydrobiopterin metabolism: 1, 1
- Others: 1, 1
- CoA catabolism: 1, 1